One subsystem of 2702.334 (emmamglass/Gardnerella_Pangenome), a genome-scale metabolic model of Gardnerella vaginalis: 11 reactions and 15 genes.
The model file names no subsystems; reactions are grouped by the subsystem or pathway that their identifiers have in BiGG, VMH, KEGG or MetaCyc, so a group may be only a fragment of its pathway.
Gene identifiers with a prefix, such as gva:HMPREF0424_0674, appear to be sequence matches in KEGG and can belong to other species.

reaction | equation | compartment | EC | gene rule | PMID
ARGSS | Citrulline + ATP + L-Aspartate => L-Argininosuccinate + PPi + AMP + 2 H+ | cytosol | 6.3.4.5 | gva:HMPREF0424_0674 | -
2-(Nomega-L-arginino)succinate arginine-lyase (fumarate-forming) | L-Argininosuccinate <=> L-Arginine + Fumarate | cytosol | 4.3.2.1 | gva:HMPREF0424_0675 | -
Aspartate Racemase | L-Aspartate <=> D-Aspartate | cytosol | 5.1.1.13 | gva:HMPREF0424_0465 | -
ALT | 2-Oxoglutarate + L-Alanine <=> Pyruvate + L-Glutamate | cytosol | 2.6.1.2 | gva:HMPREF0424_1311 or gva:HMPREF0424_0819 | -
Glutamate-Ammonia Ligase | ATP + NH3 + L-Glutamate => ADP + Phosphate + L-Glutamine + H+ | cytosol | 6.3.1.2 | gva:HMPREF0424_1140 or gva:HMPREF0424_1112 | -
AS | H2O + ATP + L-Aspartate + L-Glutamine => L-Asparagine + PPi + AMP + L-Glutamate + 2 H+ | cytosol | 6.3.5.4 | gva:HMPREF0424_0474 | -
GOGAT | NADP + 2 L-Glutamate <=> NADPH + 2-Oxoglutarate + L-Glutamine + H+ | cytosol | 1.4.1.13 | mcg:GL4_3123 or dms:E8L03_11935 | -
Glutamate Dehydrogenase 2 | H2O + NADP + L-Glutamate <=> NADPH + NH3 + 2-Oxoglutarate + H+ | cytosol | 1.4.1.3, 1.4.1.4 | mcg:GL4_3123 or dms:E8L03_11935 | -
2-oxoglutarate-glutamate aminotransferase | 2-Oxoglutarate + L-Aspartate <=> L-Glutamate + Oxaloacetate | cytosol | 2.6.1.1 | gva:HMPREF0424_1220 | -
Glucosamine--Fructose-6-Phosphate Aminotransferase (Isomerizing) | L-Glutamine + D-fructose-6-phosphate <=> L-Glutamate + D-Glucosamine phosphate | cytosol | 2.6.1.16 | gva:HMPREF0424_1065 | -
GLUN | H2O + L-Glutamine => NH3 + L-Glutamate | cytosol | 3.5.1.2, 3.5.1.38, 6.3.5.4 | gva:HMPREF0424_0917 or haxi:HAALTHF_04080n or gva:HMPREF0424_0918 | -

Subsystem: Alanine, aspartate and glutamate metabolism